Results_151006_Anaerobic_0.25_iMM904_NADcorrected_1127_FTHFLm_Rintala_Anaerobic (tlawrence3/Tasmanian-Devil): Alternate Carbon Metabolism
Organism: Saccharomyces cerevisiae S288C
4 reactions and 4 genes.
The model file names no subsystems; reactions are grouped by the subsystem or pathway that their identifiers have in BiGG, VMH, KEGG or MetaCyc, so a group may be only a fragment of its pathway.

1. Glycerol-3-phosphatase (R_G3PT), EC 3.1.3.2, 3.1.3.21
   Glycerol 3 phosphate + H2O => Glycerol + Phosphate  (cytosol)
   Genes: GPP2 or GPP1

2. Glucosamine-6-phosphate deaminase (R_G6PDA), EC 3.5.99.6
   D Glucosamine 6 phosphate + H2O => D Fructose 6 phosphate + Ammonium  (cytosol)

3. Lactaldehyde dehydrogenase (R_LCADi), EC 1.2.1.22
   H2O + L_Lactaldehyde + NAD+ => 2 H + L_Lactate + Nicotinamide adenine dinucleotide reduced  (cytosol)

4. Phosphopentomutase (R_PPM), EC 5.4.2, 5.4.2.2, 5.4.2.7
   alpha D Ribose 1 phosphate <=> alpha D Ribose 5 phosphate  (cytosol)
   Genes: PGM1 or PGM2